Propanoate metabolism in Megamonas hypermegale
Subsystem of 158847.0 (lanl/friendlyNets), a genome-scale metabolic model of Megamonas hypermegale. It holds 6 reactions and 6 genes.
The model file names no subsystems; reactions are grouped by the subsystem or pathway that their identifiers have in BiGG, VMH, KEGG or MetaCyc, so a group may be only a fragment of its pathway.

1. (S)-methylmalonyl-CoA carboxy-lyase (propanoyl-CoA-forming), EC 4.1.1.41, 4.1.1.94, 7.2.4.3
   H+ + D-methylmalonyl-CoA => CO2 + Propionyl-CoA  (cytosol)
   Genes: SNV00121.1 or SNV03548.1

2. propanoyl-CoA:formate C-propanoyltransferase, EC 2.3.1.-, 2.3.1.54
   CoA + 2-Oxobutyrate <=> Formate + Propionyl-CoA  (cytosol)
   Genes: SNU99876.1

3. glycerone-phosphate phosphate-lyase (methylglyoxal-forming), EC 4.2.3.3
   Glycerone-phosphate => 2-Oxopropanal + Phosphate  (cytosol)
   Genes: SNV01075.1

4. aldose reductase (methylglyoxal), EC 1.1.1.-
   NADPH + H+ + 2-Oxopropanal <=> Acetol + NADP  (cytosol)
   Genes: SNU93920.1

5. Propane-1,3-diol:NAD+ 1-oxidoreductase, EC 1.1.1.1, 1.1.1.202
   Propanal + NADH + H+ <=> Optal + NAD  (cytosol)
   Genes: SNU98900.1

6. 2-oxobutanoate:ferredoxin 2-oxidoreductase (CoA-propanoylating), EC 1.2.7.1, 1.2.7.2
   CoA + 2-Oxobutyrate + 2 Oxidizedferredoxin => CO2 + H+ + Propionyl-CoA + 2 Reducedferredoxin  (cytosol)

Genes: SNV00121.1, SNV03548.1, SNU99876.1, SNV01075.1, SNU93920.1, SNU98900.1